One subsystem of Erwinia_amylovora_CFBP1430_SEED_model (roschlec/phdproject), a genome-scale metabolic model of Erwinia amylovora CFBP1430: 3 reactions and 7 genes.
The model file names no subsystems; reactions are grouped by the subsystem or pathway that their identifiers have in BiGG, VMH, KEGG or MetaCyc, so a group may be only a fragment of its pathway.

reaction | equation | compartment | EC | gene rule | PMID
R Butane 2 3 diol NAD oxidoreductase | NAD + BDOH ⇌ NADH + H+ + ACTN | cytosol_0 | 1.1.1.4 | fig|665029.12.peg.5925 or fig|665029.12.peg.2171 | -
Acetoin racemase | ACTN ⇌ (S)-Acetoin | cytosol_0 | 5.1.2.4 | fig|665029.12.peg.7158 or fig|665029.12.peg.3404 | -
Acetoacetate:CoA ligase (AMP-forming) | ATP + CoA + Acetoacetate → PPi + AMP + H+ + Acetoacetyl-CoA | cytosol_0 | 6.2.1.16 | (fig|665029.12.peg.5742 or fig|665029.12.peg.1988 or fig|665029.12.peg.2816) and unknown gene | -

Subsystem: Butanoate metabolism